One subsystem of Lachnoclostridium_1 (cgj-tang/MAMBO_MCMC_run), a genome-scale metabolic model of an organism or community that the file does not name: 14 reactions and 19 genes.
The model file names no subsystems; reactions are grouped by the subsystem or pathway that their identifiers have in BiGG, VMH, KEGG or MetaCyc, so a group may be only a fragment of its pathway.

reaction | equation | compartment | EC | gene rule | PMID
Acetyl-CoA:D-glucosamine-1-phosphate N-acetyltransferase | Acetyl-CoA + D-Glucosamine1-phosphate → CoA + H+ + N-Acetyl-D-glucosamine1-phosphate | cytosol_0 | 2.3.1.157 | (kb|g.1050.peg.2428) and unknown gene | -
UTP:N-acetyl-alpha-D-glucosamine-1-phosphate uridylyltransferase | UTP + N-Acetyl-D-glucosamine1-phosphate ⇌ PPi + UDP-N-acetylglucosamine | cytosol_0 | 2.7.7.23 | (kb|g.1050.peg.2697) or ((kb|g.1050.peg.2428) and unknown gene) | -
Phosphoenolpyruvate:UDP-N-acetyl-D-glucosamine | UDP-N-acetylglucosamine + Phosphoenolpyruvate ⇌ Phosphate + H+ + UDP-N-acetylglucosamine enolpyruvate | cytosol_0 | 2.5.1.7 | (kb|g.1050.peg.1557) or (kb|g.1050.peg.3953) | -
UDP-N-acetylmuramate:NADP+ oxidoreductase | NADP + UDP-MurNAc ⇌ NADPH + H+ + UDP-N-acetylglucosamine enolpyruvate | cytosol_0 | 1.1.1.158, 1.3.1.98 | kb|g.1050.peg.2151 | -
UDP-N-acetyl-D-glucosamine 4-epimerase | UDP-N-acetylglucosamine ⇌ UDP-N-acetyl-D-galactosamine | cytosol_0 | 5.1.3.2, 5.1.3.7 | (kb|g.1050.peg.2075) or (kb|g.1050.peg.744) or (kb|g.1050.peg.3145) | -
UDP-N-acetyl-D-glucosamine 2-epimerase | H2O + UDP-N-acetylglucosamine → UDP + N-Acetyl-D-mannosamine | cytosol_0 | 3.2.1.183, 5.1.3.14 | kb|g.1050.peg.2739 | -
N-Acyl-D-glucosamine 2-epimerase | N-Acetyl-D-glucosamine ⇌ N-Acetyl-D-mannosamine | cytosol_0 | 2.7.1.59, 5.1.3.8 | kb|g.1050.peg.1874 | -
UDP-N-acetyl-D-glucosamine 2-epimerase | UDP-N-acetylglucosamine ⇌ UDP-N-acetyl-D-mannosamine | cytosol_0 | 5.1.3.14 | kb|g.1050.peg.2739 | -
N-Acetyl-D-glucosamine 6-phosphate 2-epimerase | N-Acetyl-D-glucosamine 6-phosphate ⇌ N-Acetylmannosamine 6-phosphate | cytosol_0 | 5.1.3.9 | kb|g.1050.peg.3392 | -
D-Glucosamine 1-phosphate 1,6-phosphomutase | D-Glucosamine1-phosphate ⇌ D-Glucosamine phosphate | cytosol_0 | 5.4.2.10 | (kb|g.1050.peg.3412) or (kb|g.1050.peg.1079) | -
D-Glucosamine-6-phosphate ketol-isomerase(deaminating) | H2O + D-Glucosamine phosphate → NH3 + D-fructose-6-phosphate | cytosol_0 | 3.5.99.6 | (kb|g.1050.peg.3575) or (kb|g.1050.peg.634) | -
N-Acetyl-D-glucosamine-6-phosphate amidohydrolase | H2O + N-Acetyl-D-glucosamine 6-phosphate ⇌ Acetate + D-Glucosamine phosphate | cytosol_0 | 3.5.1.25 | kb|g.1050.peg.3998 | -
Hexosaminidase | H2O + Chitobiose → 2 N-Acetyl-D-glucosamine | cytosol_0 | 3.2.1.52 | (kb|g.1050.peg.475) or (kb|g.1050.peg.1092) | -
CTP:N-acylneuraminate cytidylyltransferase | CTP + Neu5Ac → PPi + CMP-N-acetylneuraminate | cytosol_0 | 2.7.7.43 | kb|g.1050.peg.3716 | -

Subsystem: Amino sugar and nucleotide sugar metabolism